999422.3 (emmamglass/ProbioticsAndWomensHealth): Starch and sucrose metabolism
Organism: Segatella maculosa OT 289
13 reactions and 33 genes.
The model file names no subsystems; reactions are grouped by the subsystem or pathway that their identifiers have in BiGG, VMH, KEGG or MetaCyc, so a group may be only a fragment of its pathway.
The model names genes by KEGG entries, such as poc:NCTC13071_00992. These are probably homologs, not this organism's own genes.

reaction | equation | compartment | EC | gene rule | PMID
rxn31426_c: 1,4-alpha-D-Glucan:orthophosphate alpha-D-glucosyltransferase | Glucose-1-phosphate + Amylose ⇌ Starch + Phosphate | cytosol | 2.4.1.1 | poc:NCTC13071_00992 or poc:NCTC13071_00989 or dys:G7050_14985 or poc:NCTC13071_01042 | -
rxn06403_c: D-Glucoside glucohydrolase | D-Glucoside + H2O ⇌ ROH + D-Glucose | cytosol | 3.2.1.21 | pru:PRU_2730 or poc:NCTC13071_02130 or pdt:Prede_1842 or poc:NCTC13071_02000 or pdt:Prede_1835 or noa:BKM31_32915 or salh:HMF8227_00894 or mfol:DXT68_14260 or bun:Bun01g_10240 or ffa:FFWV33_15325 or lxy:O159_27230 or bcel:BcellWH2_02999 or drc:G0Q07_16110 or poc:NCTC13071_02129 or bfs:BF9343_2818 or lpk:LACPI_0678 | -
rxn33580_c: Cellobiose Glucohydrolase | CELB + H2O ⇌ 2 beta-D-Glucose | cytosol | 3.2.1.21 | pru:PRU_2730 or poc:NCTC13071_02130 or pdt:Prede_1842 or poc:NCTC13071_02000 or pdt:Prede_1835 or noa:BKM31_32915 or salh:HMF8227_00894 or mfol:DXT68_14260 or bun:Bun01g_10240 or ffa:FFWV33_15325 or lxy:O159_27230 or bcel:BcellWH2_02999 or drc:G0Q07_16110 or poc:NCTC13071_02129 or bfs:BF9343_2818 or lpk:LACPI_0678 | -
rxn15233_c: Isomaltose 6-alpha-D-glucanohydrolase | Brachiose + H2O ⇌ beta-D-Glucose + ALPHA-D-GLUCOSE | cytosol | 3.2.1.10 | acm:AciX9_0202 | -
rxn32595_c: maltose glucohydrolase | Maltose + H2O ⇌ 2 ALPHA-D-GLUCOSE | cytosol | 3.2.1.20 | pbj:VN24_13745 or dys:G7050_02475 or hyj:FHG12_11455 | -
rxn28256_c: R06088 | H2O + Sucrose ⇌ ALPHA-D-GLUCOSE + FRUCTOSE | cytosol | 3.2.1.20, 3.2.1.26, 3.2.1.48 | pbj:VN24_13745 or dys:G7050_02475 or pdn:HMPREF9137_0671 or hyj:FHG12_11455 | -
rxn38344_c: Hexokinase | FRUCTOSE + ATP ⇌ ADP + H+ + 6-O-phosphonato-beta-D-fructofuranose | cytosol | 2.7.1.1, 2.7.1.4 | poc:NCTC13071_00432 or poc:NCTC13071_00537 | -
rxn01967_c: beta-D-Glucose 1-phosphate 1,6-phosphomutase | beta-D-Glucose 1-phosphate ⇌ beta-D-Glucose 6-phosphate | cytosol | 5.4.2.6 | poc:NCTC13071_01117 or poc:NCTC13071_00340 | -
rxn30018_c: Beta-Fructofuranosidase | 6-Phosphosucrose + H2O ⇌ D-glucose-6-phosphate + D-Fructose | cytosol | 3.2.1.26 | pdn:HMPREF9137_0671 | -
rxn32978_c: Udp-Glucuronate Decarboxylase | UDPglucuronate + H+ → UDP-xylose + CO2 | cytosol | 4.1.1.35 | poc:NCTC13071_00831 | -
rxn00702_c: Ctp:Alpha-D-Glucose-1-Phosphate Cytidylyltransferase | CTP + Glucose-1-phosphate ⇌ CDP-glucose + PPi | cytosol | 2.7.7.33 | bcac:CGC64_13035 | -
rxn38824_c: UDP glucuronic epimerase | UDPglucuronate ⇌ UDPgalacturonate | cytosol | 5.1.3.6 | deo:CAY53_10930 | -
rxn15226_c: Maltose alpha-D-glucosylmutase | Maltose ⇌ TRHL | cytosol | 5.4.99.16 | pdn:HMPREF9137_0421 | -